One subsystem of Path2Models BMID000000141292, a genome-scale metabolic model of Corynebacterium diphtheriae (strain PW8): 7 reactions and 8 genes.
The model assigns no subsystems; reactions are grouped by the KEGG pathway of their KEGG reaction, so a group may be only a fragment of its pathway. Arrows are two-way because the pipeline did not curate directions.

1. Hydrogen selenide:NADP+ oxidoreductase, EC 1.8.1.2, 1.8.1.9
   2 H(+) + 3 H2O + 3 NADP(+) + hydrogen selenide ⇌ 5 H(+) + selenous acid + 3 NADPH  (intracellular)
   Genes: CDPW8_2352

2. Selenomethionine:tRNAMet ligase (AMP-forming), EC 6.1.1.10
   diphosphate(3-) + AMP + Sem-tRNA(Met) ⇌ L-selenomethionine + ATP + tRNA(Met)  (intracellular)
   Genes: CDPW8_0844

3. 5-methyltetrahydropteroyltri-L-glutamate:L-selenohomocysteine Se-methyltransferase, EC 2.1.1.13, 2.1.1.14
   5 H(+) + L-selenomethionine + tetrahydropteroyltri-L-glutamate(4-) ⇌ 5 H(+) + selenohomocysteine + 5-methyltetrahydropteroyltri-L-glutamate(4-)  (intracellular)
   Genes: CDPW8_1238 or CDPW8_2128 or MetaCyc_GHZP_2178_MONOMER

4. Selenocystathionine L-homocysteine-lyase (deaminating), EC 4.4.1.8
   2 H(+) + NH4(+) + pyruvate + selenohomocysteine ⇌ 2 H(+) + L-selenocystathionine + H2O  (intracellular)
   Genes: CDPW8_1728 or MetaCyc_GHZP_1760_MONOMER

5. L-selenocysteine selenide-lyase (L-alanine-forming), EC 4.4.1.16
   H(+) + L-alanine zwitterion + an oxidized electron acceptor + hydrogen selenide ⇌ AH2 + L-selenocysteine zwitterion  (intracellular)
   Genes: CDPW8_1269

6. Se-methyl-L-selenocysteine methaneselenol-lyase (deaminating; pyruvate-forming), EC 4.4.1.16
   H2O + Se-methyl-L-selenocysteine zwitterion ⇌ NH4(+) + pyruvate + methylselenol  (intracellular)
   Genes: CDPW8_1269

7. methaneselenol:NADP+ oxidoreductase, EC 1.8.1.9
   2 H2O + 2 NADP(+) + methylselenol ⇌ 2 H(+) + Methylselenic acid + 2 NADPH  (intracellular)
   Genes: CDPW8_2352

Genes: CDPW8_2352, CDPW8_0844, CDPW8_1269, CDPW8_1728, MetaCyc_GHZP_1760_MONOMER, CDPW8_1238, CDPW8_2128, MetaCyc_GHZP_2178_MONOMER

Subsystem: Selenocompound metabolism